Phosphatidylethanolamine Biosynthesis PE(20:0/PGD2) (SMP0127366, PW128985)

Organism: Homo sapiens
Category: Metabolic

Description
Phosphatidylethanolamines (PE) are a class of phospholipids that incorporate a phosphoric acid headgroup into a diacylglycerol backbone. They are the second most abundant phospholipid in eukaryotic cell membranes, and contrary to phosphatidylcholine, it is concentrated with phosphatidylserine in the cell membrane's inner leaflet. In Homo sapiens, there exist two phosphatidylethanolamine biosynthesis pathways. In the visualization, all enzymes that are dark green in colour are membrane-localized. The first pathway synthesizes phosphatidylethanolamine from ethanolamine via the Kennedy pathway. First, the cytosol-localized enzyme choline/ethanolamine kinase catalyzes the conversion of choline into phosphocholine. Second, choline-phosphate cytidylyltransferase, localized to the endoplasmic reticulum membrane, catalyzes the conversion of phosphocholine to CDP-choline. Last, choline/ethanolaminephosphotransferase catalyzes phosphatidylcholine biosynthesis from CDP-choline. It requires either magnesium or manganese ions as cofactors. Phosphatidylethanolamine is also synthesized from phosphatidylserine at the mitochondrial inner membrane by phosphatidylserine decarboxylase. Phosphatidylserine, itself, is synthesized using a base-exchange reaction with phosphatidylcholine. This reaction is catalyzed by phosphatidylserine synthase which is located in the endoplasmic reticulum membrane.

Reactions among these elements
1. Ethanolamine + Adenosine triphosphate => O-Phosphoethanolamine + Adenosine diphosphate + Hydrogen Ion; enzyme: Choline/ethanolamine kinase (CHKA)
2. Cytidine triphosphate + O-Phosphoethanolamine => Pyrophosphate + CDP-ethanolamine; enzyme: Ethanolamine-phosphate cytidylyltransferase (PCYT2)

Proteins
Choline/ethanolamine kinase (CHKB, Q9Y259); Ethanolamine-phosphate cytidylyltransferase (PCYT2, Q99447); PhosphatidylSerine SYnthase; Choline/EthanolaminePhosphoTransferase

Genes in the diagram
CHKA, PTDSS1, PISD, CEPT1

Metabolites
Adenosine diphosphate; Adenosine triphosphate; Carbon dioxide; CDP-ethanolamine; Choline; Cytidine monophosphate; Cytidine triphosphate; Ethanolamine; Hydrogen Ion; L-Serine; O-Phosphoethanolamine; Phosphatidylcholine; Pyrophosphate

References
PMID 22791820, PMID 10893425, PMID 19915674, PMID 1618328, PMID 16554811, PMID 15489334, PMID 9083101, PMID 14702039